One subsystem of output_orthofinder_from_IAI1 (PaulineGHG/aucomana), a genome-scale metabolic model of an organism or community that the file does not name: 3 reactions and 2 genes.

1. dethiobiotin synthetase
   (7R,8S)-8-amino-7-(carboxyamino)nonanoate + ATP => dethiobiotin + phosphate + ADP + H+  (cytosol)
   Genes: EC042_0861

2. biotin synthase
   S-adenosyl-L-methionine + a sulfurated + dethiobiotin + 2 a reduced [2Fe-2S] ferredoxin + H+ => an unsulfurated + 4,5-secobiotin + 5'-deoxyadenosine + L-methionine + 2 an oxidized [2Fe-2S] ferredoxin  (cytosol)
   Genes: EC042_0858

3. biotin synthase
   S-adenosyl-L-methionine + 4,5-secobiotin => biotin + 5'-deoxyadenosine + L-methionine + H+  (cytosol)
   Genes: EC042_0858

Subsystem: biotin biosynthesis from 8-amino-7-oxononanoate III